AGORA2 Escherichia coli HM605: Glycine, serine, alanine, and threonine metabolism
Organism: Escherichia coli HM605
24 reactions and 47 genes.

1. O3-Acetyl-L-serine acetate-lyase (adding 3,4-dihydroxypyridin-1-yl)
   3,4-Dihydroxypyridine + O-Acetyl-L-serine <-> 3-(3,4-Dihydroxypyridin-1-yl)-L-alanine + Acetate + 2 proton  (cytosol)
   Genes: WP_000066003.1 or ECHM_RS15200

2. aspartate kinase, irreversible
   L-aspartate + ATP -> 4-Phospho-L-aspartate + ADP  (cytosol)
   Genes: 752789.3.1295.peg or 752789.3.1896.peg or 752789.3.1987.peg

3. aspartate-semialdehyde dehydrogenase, EC 1.2.1.11
   L-Aspartate 4-semialdehyde + Nicotinamide adenine dinucleotide phosphate + hydrogenphosphate <-> 4-Phospho-L-aspartate + proton + Nicotinamide adenine dinucleotide phosphate - reduced  (cytosol)
   Genes: 752789.3.2538_2.peg

4. Choline sulfate sulfohydrolase, EC 3.1.6.6
   Choline sulfate + Water -> Choline + proton + sulfate  (cytosol)
   Genes: ECHM_RS29815 or ECHM_RS27080

5. choline dehydrogenase, EC 1.1.1.-, 1.1.1.1
   Choline + Nicotinamide adenine dinucleotide -> betaine aldehyde + proton + Nicotinamide adenine dinucleotide - reduced  (cytosol)
   Genes: ECHM_RS05085 or (WP_000234743.1 or ECHM_RS29510 or ECHM_RS03475 or WP_001058819.1 or ECHM_RS04995 or WP_000737376.1 or WP_000135342.1 or ECHM_RS10410 or ECHM_RS07860 or ECHM_RS11920 or ECHM_RS00535 or WP_000645197.1 or ECHM_RS23450)

6. betaine-aldehyde dehydrogenase, EC 1.2.1.8
   betaine aldehyde + Water + Nicotinamide adenine dinucleotide -> glycine betaine + 2 proton + Nicotinamide adenine dinucleotide - reduced  (cytosol)
   Genes: ECHM_RS05080

7. betaine-aldehyde dehydrogenase, EC 1.2.1.8
   betaine aldehyde + Water + Nicotinamide adenine dinucleotide phosphate -> glycine betaine + 2 proton + Nicotinamide adenine dinucleotide phosphate - reduced  (cytosol)
   Genes: ECHM_RS05080

8. homoserine dehydrogenase (NADH), EC 1.1.1.3
   L-homoserine + Nicotinamide adenine dinucleotide <-> L-Aspartate 4-semialdehyde + proton + Nicotinamide adenine dinucleotide - reduced  (cytosol)
   Genes: 752789.3.1295_1.peg or 752789.3.1987_1.peg

9. homoserine dehydrogenase (NADPH), EC 1.1.1.3
   L-homoserine + Nicotinamide adenine dinucleotide phosphate <-> L-Aspartate 4-semialdehyde + proton + Nicotinamide adenine dinucleotide phosphate - reduced  (cytosol)
   Genes: 752789.3.1295.peg or 752789.3.1987.peg

10. homoserine kinase, EC 2.7.1.39
   ATP + L-homoserine -> ADP + proton + O-phosphonato-L-homoserine(2-)  (cytosol)
   Genes: 752789.3.1294_6.peg

11. Threonine Synthase, EC 4.2.3.1
   Water + O-phosphonato-L-homoserine(2-) -> hydrogenphosphate + L-threonine  (cytosol)
   Genes: 752789.3.1293.peg

12. Threonine aldolase
   L-threonine -> Acetaldehyde + Glycine  (cytosol)
   Genes: 752789.3.472.peg

13. glycine-cleavage complex, EC 1.4.4.2
   Glycine + proton + Lipoylprotein -> S-Aminomethyldihydrolipoylprotein + Carbon dioxide  (cytosol)
   Genes: ECHM_RS15895

14. glycine cleavage complex, EC 2.1.2.10
   S-Aminomethyldihydrolipoylprotein + 5,6,7,8-Tetrahydrofolate -> Dihydrolipolprotein + 5,10-Methylenetetrahydrofolate + Ammonium  (cytosol)
   Genes: (ECHM_RS15885 and ECHM_RS15890) or (WP_001028626.1 or ECHM_RS18015)

15. glycine-cleavage complex, EC 1.8.1.4
   Dihydrolipolprotein + Nicotinamide adenine dinucleotide -> proton + Lipoylprotein + Nicotinamide adenine dinucleotide - reduced  (cytosol)
   Genes: ECHM_RS06075 or (ECHM_RS15895 and ECHM_RS15890) or (ECHM_RS15890 and unknown genes

16. Glycine Hydroxymethyltransferase, Reversible, EC 2.1.2.1
   L-serine + 5,6,7,8-Tetrahydrofolate <-> Glycine + Water + 5,10-Methylenetetrahydrofolate  (cytosol)
   Genes: 752789.3.3565.peg

17. glycine C-acetyltransferase, EC 2.3.1.29
   Acetyl-CoA + Glycine <-> L-2-amino-3-oxobutanoic acid + Coenzyme A  (cytosol)
   Genes: 752789.3.2325_4.peg or 752789.3.2998_5.peg

18. L-threonine dehydrogenase, EC 1.1.1.103
   Nicotinamide adenine dinucleotide + L-threonine -> L-2-amino-3-oxobutanoic acid + proton + Nicotinamide adenine dinucleotide - reduced  (cytosol)
   Genes: 752789.3.2326.peg

19. L-Threonine Deaminase, EC 4.3.1.19
   L-threonine -> 2-Oxobutanoate + Ammonium  (cytosol)
   Genes: 752789.3.2176_3.peg or 752789.3.2850_2.peg

20. O-carbamoyl-L-serine ammonia-lyase (decarboxylating; pyruvate-forming)
   Water + proton + O-Carbamoyl-L-serine <-> Carbon dioxide + 2 Ammonium + Pyruvate  (cytosol)
   Genes: WP_000626404.1

21. 3-Phospho-D-glycerateNAD+ 2-oxidoreductase, EC 1.1.1.95
   3-Phospho-D-glycerate + Nicotinamide adenine dinucleotide <-> 3-phosphonatooxypyruvate(3-) + proton + Nicotinamide adenine dinucleotide - reduced  (cytosol)
   Genes: 752789.3.2508.peg or 752789.3.3255.peg

22. Phosphoserine Transaminase, EC 2.6.1.52
   3-phosphonatooxypyruvate(3-) + L-glutamate -> 2-Oxoglutarate + O-Phospho-L-serine  (cytosol)
   Genes: 752789.3.427_2.peg

23. Phosphoserine Phosphatase (L-Serine), EC 3.1.3.3
   Water + O-Phospho-L-serine -> hydrogenphosphate + L-serine  (cytosol)
   Genes: 752789.3.1313_4.peg

24. d_Serine deaminase, EC 4.3.1.18
   D-serine -> Ammonium + Pyruvate  (cytosol)
   Genes: ECHM_RS18570 or WP_000426389.1